One subsystem of Nostoc-punctiforme (paromita98/RECONSTRUCTION-OF-GENOME-SCALE-METABOLIC-MODEL), a genome-scale metabolic model of Nostoc punctiforme: 13 reactions and 6 genes.

reaction | equation | compartment | EC | gene rule | PMID
acetyl-CoA:phosphate acetyltransferase | Phosphate + Acetyl-CoA <-> CoA + Acetylphosphate | cytosol | 2.3.1.8 | - | -
ATP:acetate phosphotransferase | ATP + Acetate <-> ADP + Acetylphosphate | cytosol | 2.7.2.1 | NC_010628_1_6039825_6041033 | -
(S)-malate:NAD+ oxidoreductase | NAD + L-Malate <-> H+ + NADH + Oxaloacetate | cytosol | 1.1.1.37 | NC_010628_1_4950646_4949783 | -
(S)-Lactate:NAD+ oxidoreductase | NAD + L-Lactate <-> H+ + Pyruvate + NADH | cytosol | 1.1.1.27 | - | -
(S)-malate hydro-lyase (fumarate-forming) | L-Malate <-> H2O + Fumarate | cytosol | 4.2.1.2 | NC_010628_1_3176410_3177783 | -
fumarate reductase | Fumarate + Menaquinol 8 -> Succinate + Menaquinone 8 | cytosol | 1.3.5.1 | NC_010628_1_3432224_3430503 | -
fumarate reductase complex (i.e. FRD, involved in anaerobic respiration, repressed in aerobic respiration) | Succinate + Ubiquinone-8 -> Fumarate + Ubiquinol-8 | cytosol | 1.3.5.1 | NC_010628_1_3432224_3430503 | -
fumarate reductase | Fumarate + 2-Demethylmenaquinol 8 -> Succinate + 2-Demethylmenaquinone 8 | cytosol | 1.3.5.1 | NC_010628_1_3432224_3430503 | -
Succinic dehydrogenase | Succinate + Ubiquinone-6 -> Fumarate + Ubiquinol-6 | cytosol | 1.3.5.1 | NC_010628_1_3432224_3430503 | -
succinate dehydrogenase (menaquinol 7:0 proton) | Fumarate [cytosol] + mql7 [extracellular space] <-> Succinate [cytosol] + Menaquinone 7 [extracellular space] | several | 1.3.5.1 | NC_010628_1_3432224_3430503 | -
succinate dehydrogenase (methylmenaquinol 7: 0proton) | Fumarate [cytosol] + methymenaquinol 7 [extracellular space] -> Succinate [cytosol] + methylmenaquinone 7 [extracellular space] | several | 1.3.5.1 | NC_010628_1_3432224_3430503 | -
3-Mercaptolactate:NAD+ oxidoreductase | NAD + 3-Mercaptolactate <-> H+ + NADH + Mercaptopyruvate | cytosol | 1.1.1.27 | - | -
methylmalonyl-CoA carboxy-lyase | H+ + L-methylmalonyl-CoA -> CO2 + Propionyl-CoA | cytosol | 4.1.1.9 | NC_010628_1_2515311_2514097 or NC_010628_1_5668085_5666871 | -

Subsystem: (S)-lactate fermentation to propanoate, acetate and hydrogen